Valine, Leucine, and Isoleucine Metabolism in Streptomyces coelicolor A3(2)
Subsystem of Slividans (jrvalverde/adyn), a genome-scale metabolic model of Streptomyces coelicolor A3(2). It holds 33 reactions and 39 genes.

- H+ + 2 Pyruvate => CO2 + (S)-2-Acetolactate in the cytoplasm. acetolactate synthase (EC 4.1.3.18), encoded by (SCO5512 and SCO5513) or SCO2769.
- NADPH + H+ + (S)-2-Acetolactate => NADP+ + (R)-2,3-Dihydroxy-3-methylbutanoate in the cytoplasm. acetohydroxy acid isomeroreductase (EC 1.1.1.86), encoded by SCO5514 or SCO7154.
- (R)-2,3-Dihydroxy-3-methylbutanoate => H2O + 3-Methyl-2-oxobutanoate in the cytoplasm. dihydroxy-acid dehydratase (2,3-dihydroxy-3-methylbutanoate) (EC 4.2.1.9), encoded by SCO1176 or SCO1888 or SCO3345.
- H2O + Acetyl-CoA + 3-Methyl-2-oxobutanoate => CoA + H+ + 3-Carboxy-3-hydroxy-4-methylpentanoate in the cytoplasm. 2-isopropylmalate synthase (EC 4.1.3.12), encoded by SCO2528 or SCO5529.
- H2O + 2-Isopropylmaleate <=> 3-Carboxy-3-hydroxy-4-methylpentanoate in the cytoplasm. 2-isopropylmalate hydratase (EC 4.2.1.33), encoded by SCO5553 and SCO5554.
- CoA + NAD+ + 3-Methyl-2-oxobutanoate => NADH + CO2 + Isobutyryl-CoA in the cytoplasm. 2-oxoisovalerate dehydrogenase (acylating; 3-methyl-2-oxobutanoate) (EC 1.2.1.25), encoded by ((SCO3816 and SCO3817) or (SCO3830 and SCO3831)) and (SCO3815 or SCO3829) and (SCO0884 or SCO2180 or SCO4919).
- FAD + Isobutyryl-CoA => FADH2 + 2-Methylprop-2-enoyl-CoA in the cytoplasm. acyl-CoA dehydrogenase (Isobutiryl-CoA) (EC 1.3.99.12), encoded by SCO2779.
- H2O + 2-Methylprop-2-enoyl-CoA => (S)-3-Hydroxyisobutyryl-CoA in the cytoplasm. 3-hydroxyacyl-CoA dehydratase (3-hydroxyisobutyryl-CoA) (EC 4.2.1.17), encoded by SCO6732.
- H2O + (S)-3-Hydroxyisobutyryl-CoA => CoA + H+ + 3-Hydroxy-2-methylpropanoate in the cytoplasm. 3-hydroxyisobutyryl-CoA hydrolase (EC 3.1.2.4), no gene assigned. Closed in the default model.
- NAD+ + 3-Hydroxy-2-methylpropanoate <=> H+ + NADH + (S)-Methylmalonate semialdehyde in the cytoplasm. 3-hydroxyisobutyrate dehydrogenase (EC 1.1.1.31), encoded by SCO0907.
- 2-Oxoglutarate + L-Valine <=> L-Glutamate + 3-Methyl-2-oxobutanoate in the cytoplasm. valine transaminase (EC 2.6.1.42), encoded by SCO1546 or SCO5523.
- 2-Oxoglutarate + L-Isoleucine <=> L-Glutamate + (S)-3-Methyl-2-oxopentanoate in the cytoplasm. isoleucine transaminase (EC 2.6.1.42), encoded by SCO1546 or SCO5523.
- CoA + NAD+ + (S)-3-Methyl-2-oxopentanoate => NADH + CO2 + 2-Methylbutanoyl-CoA in the cytoplasm. 2-oxoisovalerate dehydrogenase (acylating; 3-methyl-2-oxopentanoate) (EC 1.2.1.25), encoded by ((SCO3816 and SCO3817) or (SCO3830 and SCO3831)) and (SCO3815 or SCO3829) and (SCO0884 or SCO2180 or SCO4919).
- FAD + 2-Methylbutanoyl-CoA => FADH2 + trans-2-Methylbut-2-enoyl-CoA in the cytoplasm. acyl-CoA dehydrogenase (2-Methyl-butanoyl-CoA) (EC 1.3.99.2), encoded by SCO2779.
- H2O + trans-2-Methylbut-2-enoyl-CoA => (S)-3-Hydroxy-2-methylbutyryl-CoA in the cytoplasm. 2-Methylprop-2-enoyl-CoA (2-Methylbut-2-enoyl-CoA) (EC 4.2.1.17), encoded by SCO6732.
- NAD+ + (S)-3-Hydroxy-2-methylbutyryl-CoA <=> H+ + NADH + 2-Methyl-3-acetoacetyl-CoA in the cytoplasm. 3-hydroxyacyl-CoA dehydrogenase (2-Methylacetoacetyl-CoA) (EC 1.1.1.35), encoded by SCO6732.
- CoA + 2-Methyl-3-acetoacetyl-CoA <=> Acetyl-CoA + Propanoyl-CoA in the cytoplasm. acetyl-CoA C-acetyltransferase (EC 2.3.1.9), encoded by SCO6788 or SCO1324 or SCO4502 or SCO6027.
- 2-Oxoglutarate + L-Leucine <=> L-Glutamate + 4-Methyl-2-oxopentanoate in the cytoplasm. leucine transaminase (EC 2.6.1.42), encoded by SCO1546 or SCO5523.
- CoA + NAD+ + 4-Methyl-2-oxopentanoate => NADH + CO2 + Isovaleryl-CoA in the cytoplasm. 2-oxoisovalerate dehydrogenase (acylating; 4-methyl-2-oxopentaoate) (EC 1.2.1.25), encoded by ((SCO3816 and SCO3817) or (SCO3830 and SCO3831)) and (SCO3815 or SCO3829) and (SCO0884 or SCO2180 or SCO4919).
- FAD + Isovaleryl-CoA => FADH2 + 3-Methylbut-2-enoyl-CoA in the cytoplasm. acyl-CoA dehydrogenase (Isovaleryl-CoA) (EC 1.3.99.10), encoded by SCO2779.
- ATP + Bicarbonate + 3-Methylbut-2-enoyl-CoA => H+ + ADP + Phosphate + 3-Methylglutaconyl-CoA in the cytoplasm. methylcrotonoyl-CoA carboxylase (EC 6.4.1.4), encoded by SCO2776 and SCO2777.
- H2O + 3-Methylglutaconyl-CoA <=> Hydroxymethylglutaryl-CoA in the cytoplasm. methylglutaconyl-CoA hydratase (EC 4.2.1.18), no gene assigned.
- Hydroxymethylglutaryl-CoA => Acetyl-CoA + Acetoacetate in the cytoplasm. hydroxymethylglutaryl-CoA lyase (EC 4.1.3.4), encoded by SCO2778.
- Succinyl-CoA + Acetoacetate => Succinate + Acetoacetyl-CoA in the cytoplasm. 3-oxoacid CoA-transferase (Succinyl-CoA: acetoacetate) (EC 2.8.3.5), encoded by SCO6702 and SCO6703.
- H2O + NAD+ + L-Isoleucine => H+ + NADH + Ammonium + (S)-3-Methyl-2-oxopentanoate in the cytoplasm. isoleucine dehydrogenase (NAD, irreversible), encoded by SCO4089.
- NAD+ + 3-Carboxy-2-hydroxy-4-methylpentanoate => H+ + NADH + 3-Carboxy-4-methyl-2-oxopentanoate in the cytoplasm. 3-isopropylmalate dehydrogenase (EC 1.1.1.85), encoded by SCO5522.
- H+ + 3-Carboxy-4-methyl-2-oxopentanoate => CO2 + 4-Methyl-2-oxopentanoate in the cytoplasm. 2-Oxo-4-methyl-3-carboxypentanoate decarboxylation (EC 1.1.1.85), spontaneous (no gene).
- 3-Carboxy-2-hydroxy-4-methylpentanoate <=> H2O + 2-Isopropylmaleate in the cytoplasm. 3-isopropylmalate dehydratase (EC 4.2.1.33), encoded by SCO5553 and SCO5554.
- L-Threonine => Ammonium + 2-Oxobutanoate in the cytoplasm. L-threonine deaminase (EC 4.3.1.19), encoded by SCO0821 or SCO4962.
- H+ + Pyruvate + 2-Oxobutanoate => CO2 + (S)-2-Aceto-2-hydroxybutanoate in the cytoplasm. 2-aceto-2-hydroxybutanoate synthase (EC 2.2.1.6), encoded by (SCO5512 and SCO5513) or SCO2769.
- NADPH + H+ + (S)-2-Aceto-2-hydroxybutanoate => NADP+ + (R)-2,3-Dihydroxy-3-methylpentanoate in the cytoplasm. ketol-acid reductoisomerase (2-Aceto-2-hydroxybutanoate) (EC 1.1.1.86), encoded by SCO5514 or SCO7154.
- (R)-2,3-Dihydroxy-3-methylpentanoate => H2O + (S)-3-Methyl-2-oxopentanoate in the cytoplasm. Dihydroxy-acid dehydratase (2,3-dihydroxy-3-methylpentanoate) (EC 4.2.1.9), encoded by SCO1176 or SCO1888 or SCO3345.
- H2O + NAD+ + L-Valine => H+ + NADH + Ammonium + 3-Methyl-2-oxobutanoate in the cytoplasm. valine dehydrogenase (NAD, irreversible) (EC 1.4.1.23), encoded by SCO4089.